One subsystem of AGORA2 Cutibacterium acnes HL036PA1, a genome-scale metabolic model of Cutibacterium acnes HL036PA1, version 2.01: 160 reactions and 69 genes (part 1 of 2).

- 2-Acyl-1-(1-Alkenyl)-Sn-Glycero-3-Phosphate + H2O <-> 1-Alkenyl-2-acylglycerol + 2 H+ + phosphate in the cytosol. 2-Acyl-1-(1-alkenyl)-sn-glycero-3-phosphate hydrolase, encoded by WP_032497236.1.
- 1-Alkenyl-2-acylglycerol + CDPcholine <-> Choline plasmalogen + CMP + H+ in the cytosol. CDPcholine:1-alkenyl-2-acylglycerol cholinephosphotransferase, encoded by WP_002518761.1.
- 1-acyl-sn-glycerol 3-phosphate(2-) + Dodecanoyl-ACP (n-C12:0ACP) -> acyl carrier protein + 1,2-didodecanoyl-sn-glycerol 3-phosphate in the cytosol. 1-tetradecanoyl-sn-glycerol 3-phosphate O-acyltransferase (n-C12:0) (EC 2.3.1.51), encoded by WP_002516470.1 or WP_002516511.1 or WP_002515236.1 or WP_002515343.1 or HMPREF9604_RS04095 or HMPREF9604_RS01115 or HMPREF9604_RS06915.
- 2-methylbutanoyl-CoA(4-) + acyl carrier protein <-> 2-methylbutanoyl-ACP,2-methylbutyryl-ACP + CoA in the cytosol. 2-methylbutanoyl-CoA[acyl-carrier-protein] transferase (EC 2.3.1.180), encoded by HMPREF9604_RS02925.
- 14-methyl-hexa-decanoyl-ACP + CoA <-> acyl carrier protein + fa12coa,Anteiso-C17:0 CoA Anteisoheptadecanoyl-CoA in the cytosol. 14-methyl-hexa-decanoyl-ACP[acyl-carrier-protein] transferase (EC 2.3.1.180), encoded by HMPREF9604_RS02925.
- 12-methyl-tetra-decanoyl-ACP + CoA <-> acyl carrier protein + fa4coa,Anteiso-C15:0 CoA Anteisopentadecanoyl-CoA in the cytosol. 12-methyl-tetra-decanoyl-ACP[acyl-carrier-protein] transferase (EC 2.3.1.180), encoded by HMPREF9604_RS02925.
- acyl carrier protein + isobutyryl-CoA(4-) <-> 2-methylpropionyl-ACP,isobutyryl-ACP + CoA in the cytosol. 2-methylpropionyl-CoA[acyl-carrier-protein] transferase (EC 2.3.1.180), encoded by HMPREF9604_RS02925.
- 14-methyl-pentadecanoyl-ACP + CoA <-> acyl carrier protein + fa6coa,Iso-C16:0 CoA Isohexadecanoyl-CoA in the cytosol. 14-methyl-pentadecanoyl-ACP[acyl-carrier-protein] transferase (EC 2.3.1.180), encoded by HMPREF9604_RS02925.
- 15-methyl-hexa-decanoyl-ACP + CoA <-> acyl carrier protein + fa11coa, Iso-C17:0 CoA Isoheptadecanoyl-CoA in the cytosol. 15-methyl-hexa-decanoyl-ACP[acyl-carrier-protein] transferase (EC 2.3.1.180), encoded by HMPREF9604_RS02925.
- 13-methyl-tetra-decanoyl-ACP + CoA <-> acyl carrier protein + fa3coa,Iso-C15:0 CoA Isopentadecanoyl-CoA in the cytosol. 13-methyl-tetra-decanoyl-ACP[acyl-carrier-protein] transferase (EC 2.3.1.180), encoded by HMPREF9604_RS02925.
- 12-methyl-tridecanoyl-ACP + CoA <-> acyl carrier protein + fa1coa,Iso-C14:0 CoA Isotetradecanoyl-CoA in the cytosol. 12-methyl-tridecanoyl-ACP[acyl-carrier-protein] transferase (EC 2.3.1.180), encoded by HMPREF9604_RS02925.
- acyl carrier protein + Isovaleryl-CoA <-> 3-methylbutanoyl-ACP,isovaleryl-ACP + CoA in the cytosol. 3-methylbutanoyl-CoA[acyl-carrier-protein] transferase (EC 2.3.1.180), encoded by HMPREF9604_RS02925.
- CoA + Palmitoyl-ACP (n-C16:0ACP) <-> acyl carrier protein + Palmitoyl-CoA (n-C16:0CoA) in the cytosol. hexadecanoyl-ACP[acyl-carrier-protein] transferase (EC 2.3.1.180), encoded by HMPREF9604_RS02925.
- CoA + Octadecanoyl-ACP (n-C18:0ACP) <-> acyl carrier protein + Stearoyl-CoA (n-C18:0CoA) in the cytosol. stearyl-ACP[acyl-carrier-protein] transferase (EC 2.3.1.180), encoded by HMPREF9604_RS02925.
- CoA + Myristoyl-ACP (n-C14:0ACP) <-> acyl carrier protein + Tetradecanoyl-CoA (n-C14:0CoA) in the cytosol. tetradecanoyl-ACP[acyl-carrier-protein] transferase (EC 2.3.1.180), encoded by HMPREF9604_RS02925.
- 1-tetradecanoyl-sn-glycerol 3-phosphate + Tetradecanoyl-CoA (n-C14:0CoA) -> CoA + 1,2-ditetradecanoyl-sn-glycerol 3-phosphate in the cytosol. myristoyl-1-acylglycerol-3-phosphate O-acyltransferase (EC 2.3.1.51), encoded by WP_002516470.1 or WP_002515236.1 or WP_002516511.1 or HMPREF9604_RS01115 or HMPREF9604_RS06915 or WP_002515343.1 or HMPREF9604_RS04095.
- CTP + H+ + 1,2-ditetradecanoyl-sn-glycerol 3-phosphate -> CDP-1,2-ditetradecanoylglycerol + Diphosphate in the cytosol. CDP-diacylglycerol synthetase (n-C14:0) (EC 2.7.7.41), encoded by WP_002516978.1 or HMPREF9604_RS10680.
- CDP-1,2-ditetradecanoylglycerol + Glycerol 3-phosphate -> CMP + H+ + Phosphatidylglycerophosphate (ditetradecanoyl, n-C14:0) in the cytosol. Phosphatidylglycerol synthase (n-C14:0) (EC 2.7.8.5), encoded by HMPREF9604_RS02820 or HMPREF9604_RS02450 or HMPREF9604_RS02455 or WP_002518986.1 or WP_002513638.1 or WP_002515483.1.
- 1-octadecanoyl-sn-glycerol 3-phosphate + Stearoyl-CoA (n-C18:0CoA) -> CoA + 1,2-dioctadecanoyl-sn-glycerol 3-phosphate in the cytosol. stearoyl-1-acylglycerol-3-phosphate O-acyltransferase (EC 2.3.1.51), encoded by HMPREF9604_RS01115 or HMPREF9604_RS06915 or WP_002515343.1 or HMPREF9604_RS04095 or WP_002516470.1 or WP_002516511.1 or WP_002515236.1.
- CTP + H+ + 1,2-dioctadecanoyl-sn-glycerol 3-phosphate -> CDP-1,2-dioctadecanoylglycerol + Diphosphate in the cytosol. CDP-diacylglycerol synthetase (n-C18:0) (EC 2.7.7.41), encoded by HMPREF9604_RS10680 or WP_002516978.1.
- CDP-1,2-dioctadecanoylglycerol + Glycerol 3-phosphate -> CMP + H+ + Phosphatidylglycerophosphate (dioctadecanoyl, n-C18:0) in the cytosol. Phosphatidylglycerol synthase (n-C18:0) (EC 2.7.8.5), encoded by HMPREF9604_RS02450 or HMPREF9604_RS02820 or WP_002513638.1 or WP_002518986.1 or WP_002515483.1 or HMPREF9604_RS02455.
- H2O + Phosphatidylglycerophosphate (dioctadecanoyl, n-C18:0) -> Phosphatidylglycerol (dioctadecanoyl, n-C18:0) + phosphate in the cytosol. phosphatidylglycerol phosphate phosphatase (n-C18:0) (EC 3.1.3.27), no gene assigned.
- 2 Phosphatidylglycerol (dioctadecanoyl, n-C18:0) <-> cardiolipin (tetraoctadecanoyl, n-C18:0) + Glycerol in the cytosol. stearoyl-cardiolipin synthase (EC 2.7.8.-), encoded by HMPREF9604_RS00690 or WP_002516052.1 or HMPREF9604_RS00695.
- 2 Phosphatidylglycerol (ditetradecanoyl, n-C14:0) <-> cardiolipin (tetratetradecanoyl, n-C14:0) + Glycerol in the cytosol. myristoyl-cardiolipin synthase (EC 2.7.8.-), encoded by HMPREF9604_RS00690 or WP_002516052.1 or HMPREF9604_RS00695.
- 2 Phosphatidylglycerol (dihexadecanoyl, n-C16:0) <-> cardiolipin (tetrahexadecanoyl, n-C16:0) + Glycerol in the cytosol. palmitoyl-cardiolipin synthase (EC 2.7.8.-), encoded by HMPREF9604_RS00695 or HMPREF9604_RS00690 or WP_002516052.1.
- 2 Phosphatidylglycerol (12-methyl-tetradecanoyl, anteiso-C15) <-> cardiolipin (12-methyl-tetradecanoyl, anteiso-C15) + Glycerol in the cytosol. anteisopentadecanoyl-cardiolipin synthase (EC 2.7.8.-), encoded by HMPREF9604_RS00690 or WP_002516052.1 or HMPREF9604_RS00695.
- 2 Phosphatidylglycerol (14-methyl-hexadecanoyl, anteiso-C17) <-> cardiolipin (14-methyl-hexadecanoyl, anteiso-C17) + Glycerol in the cytosol. anteisoheptadecanoyl-cardiolipin synthase (EC 2.7.8.-), encoded by HMPREF9604_RS00690 or WP_002516052.1 or HMPREF9604_RS00695.
- 2 Phosphatidylglycerol (12-methyltridecanoyl, iso-C14) <-> cardiolipin (12-methyl-tridecanoyl, iso-C14) + Glycerol in the cytosol. isotetradecanoyl-cardiolipin synthase (EC 2.7.8.-), encoded by WP_002516052.1 or HMPREF9604_RS00690 or HMPREF9604_RS00695.
- 2 Phosphatidylglycerol (13-methyltetradecanoyl, iso-C15) <-> cardiolipin (13-methyl-tetradecanoyl, iso-C15) + Glycerol in the cytosol. isopentadecanoyl-cardiolipin synthase (EC 2.7.8.-), encoded by HMPREF9604_RS00690 or WP_002516052.1 or HMPREF9604_RS00695.
- 2 Phosphatidylglycerol (14-methylpentadecanoyl, iso-C16) <-> cardiolipin (14-methyl-pentadecanoyl, iso-C16) + Glycerol in the cytosol. isohexadecanoyl-cardiolipin synthase (EC 2.7.8.-), encoded by HMPREF9604_RS00695 or WP_002516052.1 or HMPREF9604_RS00690.
- 2 Phosphatidylglycerol (15-methyl-hexadecanoyl, iso-C17) <-> cardiolipin (15-methyl-hexadecanoyl, iso-C17) + Glycerol in the cytosol. isoheptadecanoyl-cardiolipin synthase (EC 2.7.8.-), encoded by WP_002516052.1 or HMPREF9604_RS00690 or HMPREF9604_RS00695.
- ATP + Glycerol -> ADP + Glycerol 3-phosphate + H+ in the cytosol. Glycerol Kinase (EC 2.7.1.30), encoded by WP_002515920.1 or HMPREF9604_RS07205.
- Glycerol 3-phosphate + Octadecanoyl-ACP (n-C18:0ACP) -> 1-octadecanoyl-sn-glycerol 3-phosphate + acyl carrier protein in the cytosol. glycerol-3-phosphate acyltransferase (C18:0) (EC 2.3.1.15), no gene assigned.
- 1-octadecanoyl-sn-glycerol 3-phosphate + Octadecanoyl-ACP (n-C18:0ACP) -> acyl carrier protein + 1,2-dioctadecanoyl-sn-glycerol 3-phosphate in the cytosol. 1-octadecanoyl-sn-glycerol 3-phosphate O-acyltransferase (n-C18:0) (EC 2.3.1.51), encoded by HMPREF9604_RS01115 or HMPREF9604_RS06915 or WP_002515343.1 or HMPREF9604_RS04095 or WP_002516470.1 or WP_002515236.1 or WP_002516511.1.
- H2O + 1,2-dioctadecanoyl-sn-glycerol 3-phosphate -> 1,2-Diacyl-sn-glycerol (dioctadecanoyl, n-C18:0) + phosphate in the cytosol. Phosphatidate phosphatase (n-C18:0) (EC 3.1.3.4), no gene assigned.
- 1,2-Diacyl-sn-glycerol (dioctadecanoyl, n-C18:0) + ATP -> ADP + H+ + 1,2-dioctadecanoyl-sn-glycerol 3-phosphate in the cytosol. diacylglycerol kinase (n-C18:0) (EC 2.7.1.107), encoded by WP_002515033.1 or WP_002516137.1.
- 1-octadecanoyl-sn-glycerol 3-phosphate + H2O -> Glycerol 3-phosphate + H+ + octadecanoate (n-C18:0) in the cytosol. Lysophospholipase L1 (2-acylglycerophosphotidate, n-C18:0) (EC 3.1.1.5), encoded by (HMPREF9604_RS06695 or WP_073842121.1 or HMPREF9604_RS04720 or WP_002518388.1 or HMPREF9604_RS04725 or WP_002515422.1) or (HMPREF9604_RS10195 or HMPREF9604_RS06000 or HMPREF9604_RS06005 or HMPREF9604_RS10190).
- fa12coa,Anteiso-C17:0 CoA Anteisoheptadecanoyl-CoA + Glycerol 3-phosphate -> 1-anteisoheptadecanoyl-sn-glycerol 3-phosphate (14-methyl-hexadecanoyl, anteiso-C17) + CoA in the cytosol. anteisoheptadecanoyl-glycerol-3-phosphate O-acyltransferase (EC 2.3.1.15), no gene assigned.
- 1-anteisoheptadecanoyl-sn-glycerol 3-phosphate (14-methyl-hexadecanoyl, anteiso-C17) + fa12coa,Anteiso-C17:0 CoA Anteisoheptadecanoyl-CoA -> CoA + 1,2-dianteisoheptadecanoyl-sn-glycerol 3-phosphate (14-methyl-hexadecanoyl, anteiso-C17) in the cytosol. anteisoheptadecanoyl-1-acylglycerol-3-phosphate O-acyltransferase (EC 2.3.1.51), encoded by WP_002515343.1 or HMPREF9604_RS04095 or HMPREF9604_RS06915 or HMPREF9604_RS01115 or WP_002516470.1 or WP_002516511.1 or WP_002515236.1.
- CTP + H+ + 1,2-dianteisoheptadecanoyl-sn-glycerol 3-phosphate (14-methyl-hexadecanoyl, anteiso-C17) -> CDP-1,2-dianteisoheptadecanoylglycerol (14-methyl-hexadecanoyl, anteiso-C17) + Diphosphate in the cytosol. anteisoheptadecanoyl-phosphatidate cytidylyltransferase (EC 2.7.7.41), encoded by HMPREF9604_RS10680 or WP_002516978.1.
- CDP-1,2-dianteisoheptadecanoylglycerol (14-methyl-hexadecanoyl, anteiso-C17) + Glycerol 3-phosphate -> CMP + H+ + Phosphatidylglycerophosphate (14-methyl-hexadecanoyl, anteiso-C17) in the cytosol. anteisoheptadecanoyl-CDPdiacylglycerolsn-glycerol-3-phosphate 3-phosphatidyltransferase (EC 2.7.8.5), encoded by HMPREF9604_RS02820 or HMPREF9604_RS02450 or WP_002518986.1 or WP_002513638.1 or WP_002515483.1 or HMPREF9604_RS02455.
- H2O + Phosphatidylglycerophosphate (14-methyl-hexadecanoyl, anteiso-C17) -> Phosphatidylglycerol (14-methyl-hexadecanoyl, anteiso-C17) + phosphate in the cytosol. anteisoheptadecanoyl-Phosphatidylglycerophosphate phosphohydrolase (EC 3.1.3.27), no gene assigned.
- CDP-1,2-dianteisoheptadecanoylglycerol (14-methyl-hexadecanoyl, anteiso-C17) + L-serine -> CMP + H+ + Phosphatidylserine (14-methyl-hexadecanoyl, anteiso-C17) in the cytosol. anteisoheptadecanoyl-CDPdiacylglycerol-serine O-phosphatidyltransferase (EC 2.7.8.8), no gene assigned.
- H+ + Phosphatidylserine (14-methyl-hexadecanoyl, anteiso-C17) -> CO2 + Phosphatidylethanolamine (14-methyl-hexadecanoyl, anteiso-C17) in the cytosol. anteisoheptadecanoyl-phosphatidylserine decarboxylase (EC 4.1.1.65), no gene assigned.
- H2O + 1,2-dianteisoheptadecanoyl-sn-glycerol 3-phosphate (14-methyl-hexadecanoyl, anteiso-C17) -> 1,2-Dianteisoheptadecanoyl-sn-glycerol + phosphate in the cytosol. anteisoheptadecanoyl-phosphatidic acid phosphatase (EC 3.1.3.4), no gene assigned.
- 1,2-Dianteisoheptadecanoyl-sn-glycerol + UDPglucose <-> H+ + Monoglucosyl-1,2 dianteisoheptadecanoylglycerol + UDP in the cytosol. anteisoheptadecanoyl-UDP-glucosyltransferase (monoglucosyl), no gene assigned.
- Monoglucosyl-1,2 dianteisoheptadecanoylglycerol + UDPglucose <-> Diglucosyl-1,2 dianteisoheptadecanoylglycerol + H+ + UDP in the cytosol. anteisoheptadecanoyl-UDP-glucosyltransferase (diglucosyl), no gene assigned.
- 1,2-Dianteisoheptadecanoyl-sn-glycerol + ATP -> ADP + H+ + 1,2-dianteisoheptadecanoyl-sn-glycerol 3-phosphate (14-methyl-hexadecanoyl, anteiso-C17) in the cytosol. anteisoheptadecanoyl-Diacylglycerol kinase (EC 2.7.1.107), encoded by WP_002516137.1 or WP_002515033.1.
- Glycerol 3-phosphate + fa11coa, Iso-C17:0 CoA Isoheptadecanoyl-CoA -> 1-isoheptadecanoyl-sn-glycerol 3-phosphate (15-methyl-hexadecanoyl, iso-C17) + CoA in the cytosol. isoheptadecanoyl-glycerol-3-phosphate O-acyltransferase (EC 2.3.1.15), no gene assigned.
- 1-isoheptadecanoyl-sn-glycerol 3-phosphate (15-methyl-hexadecanoyl, iso-C17) + fa11coa, Iso-C17:0 CoA Isoheptadecanoyl-CoA -> CoA + 1,2-diisoheptadecanoyl-sn-glycerol 3-phosphate (15-methyl-hexadecanoyl, iso-C17) in the cytosol. isoheptadecanoyl-1-acylglycerol-3-phosphate O-acyltransferase (EC 2.3.1.51), encoded by HMPREF9604_RS04095 or WP_002515343.1 or HMPREF9604_RS01115 or HMPREF9604_RS06915 or WP_002516511.1 or WP_002515236.1 or WP_002516470.1.
- CTP + H+ + 1,2-diisoheptadecanoyl-sn-glycerol 3-phosphate (15-methyl-hexadecanoyl, iso-C17) -> CDP-1,2-diisoheptadecanoylglycerol (15-methyl-hexadecanoyl, iso-C17) + Diphosphate in the cytosol. isoheptadecanoyl-phosphatidate cytidylyltransferase (EC 2.7.7.41), encoded by HMPREF9604_RS10680 or WP_002516978.1.
- CDP-1,2-diisoheptadecanoylglycerol (15-methyl-hexadecanoyl, iso-C17) + Glycerol 3-phosphate -> CMP + H+ + Phosphatidylglycerophosphate (15-methyl-hexadecanoyl, iso-C17) in the cytosol. isoheptadecanoyl-CDPdiacylglycerolsn-glycerol-3-phosphate 3-phosphatidyltransferase (EC 2.7.8.5), encoded by HMPREF9604_RS02450 or HMPREF9604_RS02820 or WP_002518986.1 or WP_002513638.1 or WP_002515483.1 or HMPREF9604_RS02455.
- H2O + Phosphatidylglycerophosphate (15-methyl-hexadecanoyl, iso-C17) -> Phosphatidylglycerol (15-methyl-hexadecanoyl, iso-C17) + phosphate in the cytosol. isoheptadecanoyl-Phosphatidylglycerophosphate phosphohydrolase (EC 3.1.3.27), no gene assigned.
- CDP-1,2-diisoheptadecanoylglycerol (15-methyl-hexadecanoyl, iso-C17) + L-serine -> CMP + H+ + Phosphatidylserine (15-methyl-hexadecanoyl, iso-C17) in the cytosol. isoheptadecanoyl-CDPdiacylglycerol-serine O-phosphatidyltransferase (EC 2.7.8.8), no gene assigned.
- H+ + Phosphatidylserine (15-methyl-hexadecanoyl, iso-C17) -> CO2 + Phosphatidylethanolamine (15-methyl-hexadecanoyl, iso-C17) in the cytosol. isoheptadecanoyl-phosphatidylserine decarboxylase (EC 4.1.1.65), no gene assigned.
- H2O + 1,2-diisoheptadecanoyl-sn-glycerol 3-phosphate (15-methyl-hexadecanoyl, iso-C17) -> 1,2-Diisoheptadecanoyl-sn-glycerol + phosphate in the cytosol. isoheptadecanoyl-phosphatidic acid phosphatase (EC 3.1.3.4), no gene assigned.
- 1,2-Diisoheptadecanoyl-sn-glycerol + ATP -> ADP + H+ + 1,2-diisoheptadecanoyl-sn-glycerol 3-phosphate (15-methyl-hexadecanoyl, iso-C17) in the cytosol. isoheptadecanoyl-Diacylglycerol kinase (EC 2.7.1.107), encoded by WP_002515033.1 or WP_002516137.1.
- CTP + Glycerol 3-phosphate + H+ -> CDPglycerol + Diphosphate in the cytosol. glycerol-3-phosphate cytidylyltransferase (EC 2.7.7.39), no gene assigned.
- Glycerol 3-phosphate + NAD+ <-> Dihydroxyacetone phosphate + H+ + NADH in the cytosol. Glycerol-3-Phosphate Dehydrogenase (NAD) (EC 1.1.1.94), no gene assigned.
- Dihydroxyacetone phosphate + H2O -> glycerone + phosphate in the cytosol. Alkaline Phosphatase (EC 3.1.3.1), encoded by WP_002515873.1 or WP_002515940.1 or WP_002513310.1 or WP_002515785.1.
- ATP + glycerone -> ADP + Dihydroxyacetone phosphate + H+ in the cytosol. dihydroxyacetone kinase (EC 2.7.1.29), encoded by HMPREF9604_RS04585.
- Glycerol 3-phosphate + Ubiquinone-8 -> Dihydroxyacetone phosphate + Ubiquinol-8 in the cytosol. glycerol-3-phosphate dehydrogenase (ubiquinone-8) (EC 1.1.99.5), encoded by WP_002516474.1.
- Glycerol 3-phosphate + Menaquinone 8 -> Dihydroxyacetone phosphate + Menaquinol 8 in the cytosol. glycerol-3-phosphate dehydrogenase (menaquinone-8) (EC 1.1.99.5), encoded by HMPREF9604_RS06975 and (WP_002516442.1 or HMPREF9604_RS06970).
- 2-Demethylmenaquinone 8 + Glycerol 3-phosphate -> 2-Demethylmenaquinol 8 + Dihydroxyacetone phosphate in the cytosol. glycerol-3-phosphate dehydrogenase (demethylmenaquinone-8) (EC 1.1.99.5), encoded by HMPREF9604_RS06975 and (HMPREF9604_RS06970 or WP_002516442.1).
- FAD + Glycerol 3-phosphate -> Dihydroxyacetone phosphate + FADH2 in the cytosol. glycerol 3 phosphate dehydrogenase FAD irreversible, encoded by (HMPREF9604_RS06970 or WP_002516442.1) or HMPREF9604_RS06975 or WP_002516474.1.
- CDP-1,2-didodecanoylglycerol + Glycerol 3-phosphate -> CMP + H+ + Phosphatidylglycerophosphate (didodecanoyl, n-C12:0) in the cytosol. Phosphatidylglycerol synthase (n-C12:0) (EC 2.7.8.5), encoded by WP_002518986.1 or WP_002513638.1 or WP_002515483.1 or HMPREF9604_RS02455 or HMPREF9604_RS02450 or HMPREF9604_RS02820.
- CDP-1,2-ditetradec-7-enoylglycerol + Glycerol 3-phosphate -> CMP + H+ + Phosphatidylglycerophosphate (ditetradec-7-enoyl, n-C14:1) in the cytosol. Phosphatidylglycerol synthase (n-C14:1) (EC 2.7.8.5), encoded by HMPREF9604_RS02450 or HMPREF9604_RS02820 or WP_002518986.1 or HMPREF9604_RS02455 or WP_002513638.1 or WP_002515483.1.
- CDP-1,2-dihexadecanoylglycerol + Glycerol 3-phosphate -> CMP + H+ + Phosphatidylglycerophosphate (dihexadecanoyl, n-C16:0) in the cytosol. Phosphatidylglycerol synthase (n-C16:0) (EC 2.7.8.5), encoded by WP_002513638.1 or WP_002518986.1 or HMPREF9604_RS02455 or WP_002515483.1 or HMPREF9604_RS02450 or HMPREF9604_RS02820.
- CDP-1,2-dihexadec-9-enoylglycerol + Glycerol 3-phosphate -> CMP + H+ + Phosphatidylglycerophosphate (dihexadec-9-enoyl, n-C16:1) in the cytosol. Phosphatidylglycerol synthase (n-C16:1) (EC 2.7.8.5), encoded by HMPREF9604_RS02450 or HMPREF9604_RS02820 or WP_002513638.1 or WP_002518986.1 or WP_002515483.1 or HMPREF9604_RS02455.
- CDP-1,2-dioctadec-11-enoylglycerol + Glycerol 3-phosphate -> CMP + H+ + Phosphatidylglycerophosphate (dioctadec-11-enoyl, n-C18:1) in the cytosol. Phosphatidylglycerol synthase (n-C18:1) (EC 2.7.8.5), encoded by WP_002515483.1 or WP_002518986.1 or WP_002513638.1 or HMPREF9604_RS02455 or HMPREF9604_RS02450 or HMPREF9604_RS02820.
- CDP-1,2-dianteisopentadecanoylglycerol (12-methyl-tetradecanoyl, anteiso-C15) + Glycerol 3-phosphate -> CMP + H+ + Phosphatidylglycerophosphate (12-methyl-tetradecanoyl, anteiso-C15) in the cytosol. anteisopentadecanoyl-CDPdiacylglycerolsn-glycerol-3-phosphate 3-phosphatidyltransferase (EC 2.7.8.5), encoded by HMPREF9604_RS02450 or HMPREF9604_RS02820 or WP_002518986.1 or WP_002515483.1 or WP_002513638.1 or HMPREF9604_RS02455.
- CDP-1,2-diisotetradecanoylglycerol (12-methyl-tridecanoyl, iso-C14) + Glycerol 3-phosphate -> CMP + H+ + Phosphatidylglycerophosphate (12-methyltridecanoyl, iso-C14) in the cytosol. isotetradecanoyl-CDPdiacylglycerolsn-glycerol-3-phosphate 3-phosphatidyltransferase (EC 2.7.8.5), encoded by HMPREF9604_RS02450 or HMPREF9604_RS02820 or WP_002518986.1 or WP_002513638.1 or WP_002515483.1 or HMPREF9604_RS02455.
- CDP-1,2-diisopentadecanoylglycerol (13-methyl-tetradecanoyl, iso-C15) + Glycerol 3-phosphate -> CMP + H+ + Phosphatidylglycerophosphate (13-methyltetradecanoyl, iso-C15) in the cytosol. isopentadecanoyl-CDPdiacylglycerolsn-glycerol-3-phosphate 3-phosphatidyltransferase (EC 2.7.8.5), encoded by WP_002518986.1 or WP_002513638.1 or WP_002515483.1 or HMPREF9604_RS02455 or HMPREF9604_RS02450 or HMPREF9604_RS02820.
- CDP-1,2-diisohexadecanoylglycerol (14-methyl-pentadecanoyl, iso-C16) + Glycerol 3-phosphate -> CMP + H+ + Phosphatidylglycerophosphate (14-methylpentadecanoyl, iso-C16) in the cytosol. isohexadecanoyl-CDPdiacylglycerolsn-glycerol-3-phosphate 3-phosphatidyltransferase (EC 2.7.8.5), encoded by HMPREF9604_RS02450 or HMPREF9604_RS02820 or WP_002518986.1 or WP_002515483.1 or WP_002513638.1 or HMPREF9604_RS02455.
- CDP-1,2-dioctadecanoylglycerol + L-serine -> CMP + H+ + phosphatidylserine (dioctadecanoyl, n-C18:0) in the cytosol. Phosphatidylserine syntase (n-C18:0) (EC 2.7.8.8), no gene assigned.
- H+ + phosphatidylserine (dioctadecanoyl, n-C18:0) -> CO2 + phosphatidylethanolamine (dioctadecanoyl, n-C18:0) in the cytosol. Phosphatidylserine decarboxylase (n-C18:0) (EC 4.1.1.65), no gene assigned.
- 1-hexadecanoyl-sn-glycerol 3-phosphate + Palmitoyl-CoA (n-C16:0CoA) -> CoA + 1,2-dihexadecanoyl-sn-glycerol 3-phosphate in the cytosol. palmitoyl-1-acylglycerol-3-phosphate O-acyltransferase (EC 2.3.1.51), encoded by HMPREF9604_RS01115 or HMPREF9604_RS06915 or WP_002515343.1 or HMPREF9604_RS04095 or WP_002516470.1 or WP_002516511.1 or WP_002515236.1.
- CTP + H+ + 1,2-dihexadecanoyl-sn-glycerol 3-phosphate -> CDP-1,2-dihexadecanoylglycerol + Diphosphate in the cytosol. CDP-diacylglycerol synthetase (n-C16:0) (EC 2.7.7.41), encoded by HMPREF9604_RS10680 or WP_002516978.1.
- 1-isotetradecanoyl-sn-glycerol 3-phosphate (12-methyl-tridecanoyl, iso-C14) + fa1coa,Iso-C14:0 CoA Isotetradecanoyl-CoA -> CoA + H+ + 1,2-diisotetradecanoyl-sn-glycerol 3-phosphate (12-methyl-tridecanoyl, iso-C14) in the cytosol. isotetradecanoyl-1-acylglycerol-3-phosphate O-acyltransferase (EC 2.3.1.51), encoded by WP_002516470.1 or WP_002516511.1 or WP_002515236.1 or HMPREF9604_RS01115 or HMPREF9604_RS06915 or WP_002515343.1 or HMPREF9604_RS04095.
- CTP + H+ + 1,2-diisotetradecanoyl-sn-glycerol 3-phosphate (12-methyl-tridecanoyl, iso-C14) -> CDP-1,2-diisotetradecanoylglycerol (12-methyl-tridecanoyl, iso-C14) + Diphosphate in the cytosol. isotetradecanoyl-phosphatidate cytidylyltransferase (EC 2.7.7.41), encoded by WP_002516978.1 or HMPREF9604_RS10680.
- 1-isopentadecanoyl-sn-glycerol 3-phosphate (13-methyl-tetradecanoyl, iso-C15) + fa3coa,Iso-C15:0 CoA Isopentadecanoyl-CoA -> CoA + H+ + 1,2-diisopentadecanoyl-sn-glycerol 3-phosphate (13-methyl-tetradecanoyl, iso-C15) in the cytosol. isopentadecanoyl-1-acylglycerol-3-phosphate O-acyltransferase (EC 2.3.1.51), encoded by HMPREF9604_RS04095 or WP_002515343.1 or HMPREF9604_RS06915 or HMPREF9604_RS01115 or WP_002515236.1 or WP_002516511.1 or WP_002516470.1.
- CTP + H+ + 1,2-diisopentadecanoyl-sn-glycerol 3-phosphate (13-methyl-tetradecanoyl, iso-C15) -> CDP-1,2-diisopentadecanoylglycerol (13-methyl-tetradecanoyl, iso-C15) + Diphosphate in the cytosol. isopentadecanoyl-phosphatidate cytidylyltransferase (EC 2.7.7.41), encoded by HMPREF9604_RS10680 or WP_002516978.1.
- 1-isohexadecanoyl-sn-glycerol 3-phosphate (14-methyl-pentadecanoyl, iso-C16) + fa6coa,Iso-C16:0 CoA Isohexadecanoyl-CoA -> CoA + H+ + 1,2-diisohexadecanoyl-sn-glycerol 3-phosphate (14-methyl-pentadecanoyl, iso-C16) in the cytosol. isohexadecanoyl-1-acylglycerol-3-phosphate O-acyltransferase (EC 2.3.1.51), encoded by HMPREF9604_RS06915 or HMPREF9604_RS01115 or WP_002515343.1 or HMPREF9604_RS04095 or WP_002516470.1 or WP_002515236.1 or WP_002516511.1.
- CTP + H+ + 1,2-diisohexadecanoyl-sn-glycerol 3-phosphate (14-methyl-pentadecanoyl, iso-C16) -> CDP-1,2-diisohexadecanoylglycerol (14-methyl-pentadecanoyl, iso-C16) + Diphosphate in the cytosol. isohexadecanoyl-phosphatidate cytidylyltransferase (EC 2.7.7.41), encoded by HMPREF9604_RS10680 or WP_002516978.1.
- 1-anteisopentadecanoyl-sn-glycerol 3-phosphate (12-methyl-tetradecanoyl, anteiso-C15) + fa4coa,Anteiso-C15:0 CoA Anteisopentadecanoyl-CoA -> CoA + H+ + 1,2-dianteisopentadecanoyl-sn-glycerol 3-phosphate (12-methyl-tetradecanoyl, anteiso-C15) in the cytosol. anteisopentadecanoyl-1-acylglycerol-3-phosphate O-acyltransferase (EC 2.3.1.51), encoded by WP_002516470.1 or WP_002516511.1 or WP_002515236.1 or HMPREF9604_RS06915 or HMPREF9604_RS01115 or WP_002515343.1 or HMPREF9604_RS04095.
- CTP + H+ + 1,2-dianteisopentadecanoyl-sn-glycerol 3-phosphate (12-methyl-tetradecanoyl, anteiso-C15) -> CDP-1,2-dianteisopentadecanoylglycerol (12-methyl-tetradecanoyl, anteiso-C15) + Diphosphate in the cytosol. anteisopentadecanoyl-phosphatidate cytidylyltransferase (EC 2.7.7.41), encoded by HMPREF9604_RS10680 or WP_002516978.1.
- CTP + H+ + 1,2-didodecanoyl-sn-glycerol 3-phosphate -> CDP-1,2-didodecanoylglycerol + Diphosphate in the cytosol. CDP-diacylglycerol synthetase (n-C12:0) (EC 2.7.7.41), encoded by HMPREF9604_RS10680 or WP_002516978.1.
- 1-tetradecanoyl-sn-glycerol 3-phosphate + Myristoyl-ACP (n-C14:0ACP) -> acyl carrier protein + 1,2-ditetradecanoyl-sn-glycerol 3-phosphate in the cytosol. 1-tetradecanoyl-sn-glycerol 3-phosphate O-acyltransferase (n-C14:0) (EC 2.3.1.51), encoded by WP_002516511.1 or WP_002515236.1 or WP_002516470.1 or HMPREF9604_RS06915 or HMPREF9604_RS01115 or HMPREF9604_RS04095 or WP_002515343.1.
- 1-tetradec-7-enoyl-sn-glycerol 3-phosphate + cis-tetradec-7-enoyl-[acyl-carrier protein] (n-C14:1) -> acyl carrier protein + 1,2-ditetradec-7-enoyl-sn-glycerol 3-phosphate in the cytosol. 1-tetradec-7-enoyl-sn-glycerol 3-phosphate O-acyltransferase (n-C14:1) (EC 2.3.1.51), encoded by WP_002516470.1 or WP_002516511.1 or WP_002515236.1 or HMPREF9604_RS06915 or HMPREF9604_RS01115 or WP_002515343.1 or HMPREF9604_RS04095.

Subsystem: Glycerophospholipid metabolism